filtered-Reactions.tbl (DriesClose/Validation-PaRMMoSaHN): UDP-N-acetyl-D-glucosamine biosynthesis II
Organism: an organism or community that the file does not name
12 reactions and 6 genes.

- D-Glucose + ATP → H+ + ADP + D-glucose-6-phosphate in the cytosol. ATP:D-glucose 6-phosphotransferase (EC 2.7.1.1, 2.7.1.2), encoded by KDHFCO_11945.
- D-glucose-6-phosphate ⇌ D-fructose-6-phosphate in the cytosol. D-glucose-6-phosphate aldose-ketose-isomerase (EC 5.3.1.9), encoded by KDHFCO_12730.
- L-Glutamine + D-fructose-6-phosphate ⇌ L-Glutamate + D-Glucosamine phosphate in the cytosol. L-glutamine:D-fructose-6-phosphate isomerase (deaminating) (EC 2.6.1.16, 5.3.1.19), encoded by KDHFCO_07875.
- L-Glutamine + 6-O-phosphonato-beta-D-fructofuranose ⇌ L-Glutamate + D-Glucosamine phosphate in the cytosol. L-glutamine:D-fructose-6-phosphate isomerase (deaminating) (EC 2.6.1.16, 5.3.1.19), encoded by KDHFCO_07875.
- Acetyl-CoA + D-Glucosamine phosphate → H+ + CoA + N-Acetyl-D-glucosamine 6-phosphate in the cytosol. Acetyl-CoA:D-glucosamine-6-phosphate N-acetyltransferase (EC 2.3.1.4), encoded by KDHFCO_00630.
- N-Acetyl-D-glucosamine 6-phosphate ⇌ N-Acetyl-D-glucosamine1-phosphate in the cytosol. N-Acetyl-D-glucosamine 1-phosphate 1,6-phosphomutase (EC 5.4.2.3, 2.7.5.2), encoded by KDHFCO_02345.
- UTP + N-Acetyl-D-glucosamine1-phosphate ⇌ PPi + UDP-N-acetylglucosamine in the cytosol. UTP:N-acetyl-alpha-D-glucosamine-1-phosphate uridylyltransferase (EC 2.7.7.23), encoded by KDHFCO_10725.
- beta-D-Glucose 6-phosphate ⇌ D-fructose-6-phosphate in the cytosol. beta-D-Glucose 6-phosphate ketol-isomerase (EC 5.3.1.9), encoded by KDHFCO_12730.
- D-glucose-6-phosphate ⇌ beta-D-Glucose 6-phosphate in the cytosol. alpha-D-Glucose 6-phosphate ketol-isomerase (EC 5.3.1.9), encoded by KDHFCO_12730.
- beta-D-Glucose + ATP → H+ + ADP + beta-D-Glucose 6-phosphate in the cytosol. ATP:beta-D-glucose 6-phosphotransferase (EC 2.7.1.1, 2.7.1.2), encoded by KDHFCO_11945.
- ATP + ALPHA-D-GLUCOSE → H+ + ADP + 6-O-phosphonato-alpha-D-glucopyranose in the cytosol. ATP:alpha-D-glucose 6-phosphotransferase (EC 2.7.1.1, 2.7.1.2), encoded by KDHFCO_11945.
- 6-O-phosphonato-alpha-D-glucopyranose ⇌ 6-O-phosphonato-beta-D-fructofuranose in the cytosol. alpha-D-Glucose 6-phosphate ketol-isomerase (EC 5.3.1.9), encoded by KDHFCO_12730.